# Phosphotransferase system (PTS) - Agrobacterium sp. RAC06
KEGG pathway agc02060
Organism: Agrobacterium sp. RAC06 (Prokaryotes > Bacteria > Alphaproteobacteria > Agrobacterium)
Genes are placed on KEGG's reference pathway by orthology. The organism may not use every step.
Class: Environmental Information Processing > Membrane transport

The phosphoenolpyruvate (PEP)-dependent phosphotransferase system (PTS) is a major mechanism used by bacteria for uptake of carbohydrates, particularly hexoses, hexitols, and disaccharides, where the source of energy is from PEP. The PTS consists of two general components, enzyme I (EI) and histidine phosphocarrier protein (HPr), and of membrane-bound sugar specific permeases (enzymes II). Each enzyme II (EII) complex consists of one or two hydrophobic integral membrane domains (domains C and D) and two hydrophilic domains (domains A and B). EII complexes may exist as distinct proteins or as a single multidomain protein. The PTS catalyzes the uptake of carbohydrates and their conversion into their respective phosphoesters during transport. There are four successive phosphoryl transfers in the PTS. Initial autophosphorylation of EI, using PEP as a substrate, is followed by transfer of the phosphoryl group from EI to HPr. EIIA catalyzes the self-phosphoryl transfer from HPr after which the phosphoryl group is transferred to histidine or cysteine residues of EIIB. The sugar is transported through the membrane-bound EIIC and is phosphorylated by the appropriate sugar-specific EIIB.

Interactions and regulation (reference wiring, genes placed by orthology)
- Key: -> activation, -| inhibition, => induced expression, =| repressed expression, --- binding, -+- dissociation, ..> indirect effect, -/- lost interaction, ... state change.
- BSY240_2840 [ptsH] -> BSY240_2839 [manXa] (phosphorylation)
- BSY240_2839 [manXa] is linked to D-Mannose 6-phosphate (relation type not given)
- D-Mannose is linked to BSY240_2839 [manXa] (relation type not given)
- Nitrogen is linked to ptsN (relation type not given)

Genes
- BSY240_2840: phosphocarrier, HPr family protein [K02784]
- BSY240_2839: PTS system fructose IIA component family protein [K02793; EC 2.7.1.191]
- ptsP (BSY240_3255): phosphoenolpyruvate-protein phosphotransferase [K08484; EC 2.7.3.9]
- ptsN (BSY240_2438): PTS IIA-like nitrogen-regulatory protein PtsN [K02806; EC 2.7.1.-]
